beta-Alanine metabolism in Lwoffella lincolnii
Subsystem of 90241.3 (emmamglass/ProbioticsAndWomensHealth), a genome-scale metabolic model of Lwoffella lincolnii. It holds 5 reactions and 8 genes.
The model file names no subsystems; reactions are grouped by the subsystem or pathway that their identifiers have in BiGG, VMH, KEGG or MetaCyc, so a group may be only a fragment of its pathway.
The model names genes by KEGG entries, such as prw:PsycPRwf_2100. These are probably homologs, not this organism's own genes.

1. 3-Hydroxypropionyl-CoA hydro-lyase, EC 4.2.1.116, 4.2.1.17
   3-Hydroxypropanoyl-CoA ⇌ H2O + Acrylyl-CoA  (cytosol)
   Genes: prw:PsycPRwf_2100 or dex:HWD60_13890

2. Propanoyl-Coa:(Acceptor) 2,3-Oxidoreductase, EC 1.3.99.3
   Acrylyl-CoA + FADH2 → FAD + Propionyl-CoA  (cytosol)
   Genes: bme:BMEII0495 or rpt:Rpal_0885

3. 3-aminopropanal:NAD+ oxidoreductase, EC 1.2.1.-, 1.2.1.19, 1.2.1.3
   3-Aminopropanal + H2O + NAD ⇌ NADH + 2 H+ + beta-Alanine  (cytosol)
   Genes: bxe:Bxe_A0172 or sld:T261_0279

4. Pantoate:Beta-Alanine Ligase (Amp-Forming), EC 6.3.2.1
   beta-Alanine + Pantoate + ATP → PAN + PPi + AMP + 2 H+  (cytosol)
   Genes: mcs:DR90_141

5. L-Aspartate 1-Carboxy-Lyase (Beta-Alanine-Forming), EC 4.1.1.11, 4.1.1.15
   L-Aspartate + H+ → beta-Alanine + CO2  (cytosol)
   Genes: prw:PsycPRwf_2108